Cardiolipin Biosynthesis CL(i-14:0/i-15:0/i-21:0/i-24:0) (SMP0062918, PW063877)

Organism: Homo sapiens
Category: Disease

Summary:
Cardiolipin (CL) is an important component of the inner mitochondrial membrane where it constitutes about 20% of the total lipid composition. It is essential for the optimal function of numerous enzymes that are involved in mitochondrial energy metabolism. (Wikipedia) Cardiolipin biosynthesis occurs mainly in the mitochondria, but there also exists an alternative synthesis route for CDP-diacylglycerol that takes place in the endoplasmic reticulum. This second route may supplement this pathway. All membrane-localized enzymes are coloured dark green in the image. First, dihydroxyacetone phosphate (or glycerone phosphate) from glycolysis is used by the cytosolic enzyme glycerol-3-phosphate dehydrogenase [NAD(+)] to synthesize sn-glycerol 3-phosphate. Second, the mitochondrial outer membrane enzyme glycerol-3-phosphate acyltransferase esterifies an acyl-group to the sn-1 position of sn-glycerol 3-phosphate to form 1-acyl-sn-glycerol 3-phosphate (lysophosphatidic acid or LPA). Third, the enzyme 1-acyl-sn-glycerol-3-phosphate acyltransferase converts LPA into phosphatidic acid (PA or 1,2-diacyl-sn-glycerol 3-phosphate) by esterifying an acyl-group to the sn-2 position of the glycerol backbone. PA is then transferred to the inner mitochondrial membrane to continue cardiolipin synthesis. Fourth, magnesium-dependent phosphatidate cytidylyltransferase catalyzes the conversion of PA into CDP-diacylglycerol. Fifth, CDP-diacylglycerol--glycerol-3-phosphate 3-phosphatidyltransferase synthesizes phosphatidylglycerophosphate (PGP). Sixth, phosphatidylglycerophosphatase and protein-tyrosine phosphatase dephosphorylates PGP to form phosphatidylglycerol (PG). Last, cardiolipin synthase catalyzes the synthesis of cardiolipin by transferring a phosphatidyl group from a second CDP-diacylglycerol to PG. It requires a divalent metal cation cofactor. Newly synthesized cardiolipins undergo remodeling, a process carried out by the enzyme tafazzin. A mutated tafazzin gene disrupts this post-synthetic remodeling and causes Barth syndrome (BTHS), an X-linked human disease (PMID: 16973164). BTHS patients seem to lack acyl specificity and consequently, many potential cardiolipin species can exist (PMID: 16226238).

Reactions and transport:
1. NADH + Dihydroxyacetone phosphate + Hydrogen Ion => NAD + Glycerol 3-phosphate; catalyst: Glycerol-3-phosphate dehydrogenase [NAD(+)], cytoplasmic (GPD1)
2. Isotetradecanoyl-CoA + Glycerol 3-phosphate => Coenzyme A + LPA(i-14:0/0:0); catalyst: Glycerol-3-phosphate acyltransferase 1, mitochondrial (GPAM)
3. LPA(i-14:0/0:0) + Isopentadecanoyl-CoA => Coenzyme A + PA(i-14:0/i-15:0); catalyst: 1-acyl-sn-glycerol-3-phosphate acyltransferase epsilon (AGPAT5)
4. Cytidine triphosphate + PA(i-14:0/i-15:0) => CDP-DG(i-14:0/i-15:0) + Pyrophosphate; catalyst: Phosphatidate cytidylyltransferase 2 (CDS2); EC 2.7.7.41
5. CDP-DG(i-14:0/i-15:0) + Glycerol 3-phosphate => PGP(i-14:0/i-15:0) + Cytidine monophosphate; catalyst: CDP-diacylglycerol--glycerol-3-phosphate 3-phosphatidyltransferase, mitochondrial (PGS1); EC 2.7.8.5
6. PGP(i-14:0/i-15:0) + Water => PG(i-14:0/i-15:0) + Phosphate; catalyst: Phosphatidylglycerophosphatase and protein-tyrosine phosphatase 1 (PTPMT1)
7. CDP-DG(i-21:0/i-24:0) + PG(i-14:0/i-15:0) => Cytidine monophosphate + CL(i-14:0/i-15:0/i-21:0/i-24:0); catalyst: Cardiolipin synthase (CRLS1)

Linked pathways:
Glycolysis via Dihydroxyacetone phosphate

Proteins:
Phosphatidate cytidylyltransferase 2 (CDS2, O95674); Cardiolipin synthase (CRLS1, Q9UJA2); CDP-diacylglycerol--glycerol-3-phosphate 3-phosphatidyltransferase, mitochondrial (PGS1, Q32NB8); Glycerol-3-phosphate acyltransferase 1, mitochondrial (GPAM, Q9HCL2); Glycerol-3-phosphate dehydrogenase [NAD(+)], cytoplasmic (GPD1, P21695); Phosphatidylglycerophosphatase and protein-tyrosine phosphatase 1 (PTPMT1, Q8WUK0); 1-acyl-sn-glycerol-3-phosphate acyltransferase epsilon (AGPAT5, Q9NUQ2)

Metabolites:
CDP-DG(i-14:0/i-15:0); CDP-DG(i-21:0/i-24:0); CL(i-14:0/i-15:0/i-21:0/i-24:0); Coenzyme A; Cytidine monophosphate; Cytidine triphosphate; Dihydroxyacetone phosphate; Glycerol 3-phosphate; Hydrogen Ion; Isopentadecanoyl-CoA; Isotetradecanoyl-CoA; LPA(i-14:0/0:0); NAD; NADH; PA(i-14:0/i-15:0); PG(i-14:0/i-15:0); PGP(i-14:0/i-15:0); Phosphate; Pyrophosphate; Water

References:
PMID 16678169, PMID 21173190, PMID 22409430, PMID 18238778, PMID 16460752, PMID 24549054, PMID 7772607, PMID 14702039, PMID 17974005